One subsystem of 699037.5 (emmamglass/PATHGENN), a genome-scale metabolic model of Clostridioides difficile M68: 4 reactions and 5 genes.
The model file names no subsystems; reactions are grouped by the subsystem or pathway that their identifiers have in BiGG, VMH, KEGG or MetaCyc, so a group may be only a fragment of its pathway.
Identifiers like cdf:CD630_35620 are KEGG genes, often of other species, which seem to stand in for this genome's matching genes.

1. Glutamate Racemase, EC 5.1.1.3
   L-Glutamate ⇌ D-Glutamate  (cytosol)
   Genes: cdf:CD630_35620

2. UDP-N-acetylmuramoyl-L-alanine:D-glutamate ligase(ADP-forming), EC 6.3.2.9
   UDP-N-acetylmuramoyl-L-alanine + ATP + D-Glutamate → UDP-N-acetylmuramoyl-L-alanyl-D-glutamate + ADP + Phosphate + H+  (cytosol)
   Genes: cdf:CD630_26530

3. D-Glutamine amidohydrolase, EC 3.5.1.2, 3.5.1.35, 3.5.1.38
   D-Glutamine + H2O → NH3 + D-Glutamate  (cytosol)
   Genes: hht:F506_08165 or cdf:CD630_05580

4. UDP-N-acetylmuramate:L-alanine ligase (ADP-forming), EC 6.3.2.8
   UDP-MurNAc + ATP + L-Alanine → UDP-N-acetylmuramoyl-L-alanine + ADP + Phosphate + H+  (cytosol)
   Genes: cdf:CD630_35180

Subsystem: D-Glutamine and D-glutamate metabolism